Cysteine and methionine metabolism in an organism or community that the file does not name
Subsystem of Model Exported from COBRA Toolbox (ashi198/GSMM_internship), a genome-scale metabolic model of an organism or community that the file does not name. It holds 34 reactions and 26 genes.
The model file names no subsystems; reactions are grouped by the subsystem or pathway that their identifiers have in BiGG, VMH, KEGG or MetaCyc, so a group may be only a fragment of its pathway.

1. ATP:L-methionine S-adenosyltransferase (R00177)
   Orthophosphate + Diphosphate + S-Adenosyl-L-methionine ⇌ H2O + ATP + L-Methionine  (unknownCompartment1)
   Genes: COBRAProtein252 [WP_065102940.1]
   Note: Included by getKEGGModelForOrganism (using HMMs)

2. S-Adenosyl-L-methionine:L-homocysteine S-methyltransferase (R00650)
   S-Adenosyl-L-methionine + L-Homocysteine ⇌ S-Adenosyl-L-homocysteine + L-Methionine  (unknownCompartment1)
   Genes: COBRAProtein172 [WP_099166074.1]
   Note: Included by getKEGGModelForOrganism (using HMMs)

3. S-Adenosyl-L-homocysteine homocysteinylribohydrolase (R00194)
   H2O + S-Adenosyl-L-homocysteine ⇌ Adenine + S-Ribosyl-L-homocysteine  (unknownCompartment1)
   Genes: COBRAProtein404 [WP_102296579.1]
   Note: Included by getKEGGModelForOrganism (using HMMs)

4. methylthioadenosine methylthioribohydrolase (R01401)
   H2O + 5'-Methylthioadenosine ⇌ Adenine + 5-Methylthio-D-ribose  (unknownCompartment1)
   Genes: COBRAProtein404 [WP_102296579.1]
   Note: Included by getKEGGModelForOrganism (using HMMs)

5. S-methyl-5'-thioadenosine:phosphate S-methyl-5-thio-alpha-D-ribosyl-transferase (R01402)
   Orthophosphate + 5'-Methylthioadenosine ⇌ Adenine + S-Methyl-5-thio-D-ribose 1-phosphate  (unknownCompartment1)
   Genes: COBRAProtein803 [WP_102299601.1]
   Note: Included by getKEGGModelForOrganism (using HMMs)

6. S-(5-deoxy-D-ribos-5-yl)-L-homocysteine homocysteine-lyase [(4S)-4,5-dihydroxypentan-2,3-dione-forming] (R01291)
   S-Ribosyl-L-homocysteine ⇌ L-Homocysteine + (S)-4,5-Dihydroxypentane-2,3-dione  (unknownCompartment1)
   Genes: COBRAProtein825 [WP_017079953.1]
   Note: Included by getKEGGModelForOrganism (using HMMs)

7. 5-methyltetrahydrofolate:L-homocysteine S-methyltransferase (R00946)
   L-Homocysteine + 5-Methyltetrahydrofolate ⇌ L-Methionine + Tetrahydrofolate  (unknownCompartment1)
   Genes: COBRAProtein173 [WP_235800406.1]
   Note: Included by getKEGGModelForOrganism (using HMMs)

8. L-methionine methanethiol-lyase (deaminating;2-oxobutanoate-forming) (R00654)
   H2O + L-Methionine ⇌ Ammonia + 2-Oxobutanoate + Methanethiol  (unknownCompartment1)
   Genes: COBRAProtein536 [WP_102296370.1] or COBRAProtein537 [WP_102298395.1]
   Note: Included by getKEGGModelForOrganism (using HMMs)

9. O-Succinyl-L-homoserine succinate-lyase (deaminating; 2-oxobutanoate-forming) (R00999)
   H2O + O-Succinyl-L-homoserine ⇌ Ammonia + Succinate + 2-Oxobutanoate  (unknownCompartment1)
   Genes: COBRAProtein536 [WP_102296370.1]
   Note: Included by getKEGGModelForOrganism (using HMMs)

10. O4-succinyl-L-homoserine:hydrogen sulfide S-(3-amino-3-carboxypropyl)transferase; (R01288)
   Hydrogen sulfide + O-Succinyl-L-homoserine ⇌ Succinate + L-Homocysteine  (unknownCompartment1)
   Genes: COBRAProtein536 [WP_102296370.1] or COBRAProtein537 [WP_102298395.1]
   Note: Included by getKEGGModelForOrganism (using HMMs)

11. O-Succinyl-L-homoserine succinate-lyase (adding cysteine) (R03260)
   L-Cysteine + O-Succinyl-L-homoserine ⇌ Succinate + L-Cystathionine  (unknownCompartment1)
   Genes: COBRAProtein536 [WP_102296370.1]
   Note: Included by getKEGGModelForOrganism (using HMMs)

12. L-cystathionine L-homocysteine-lyase (deaminating; pyruvate-forming) (R01286)
   H2O + L-Cystathionine ⇌ Ammonia + Pyruvate + L-Homocysteine  (unknownCompartment1)
   Genes: COBRAProtein264 [WP_102295636.1] or COBRAProtein265 [WP_102295499.1] or COBRAProtein538 [WP_102300175.1]
   Note: Included by getKEGGModelForOrganism (using HMMs)

13. L-cysteine hydrogen-sulfide-lyase (deaminating; pyruvate-forming) (R00782)
   H2O + L-Cysteine ⇌ Ammonia + Pyruvate + Hydrogen sulfide  (unknownCompartment1)
   Genes: COBRAProtein264 [WP_102295636.1] or COBRAProtein265 [WP_102295499.1] or COBRAProtein536 [WP_102296370.1] or COBRAProtein537 [WP_102298395.1] or COBRAProtein538 [WP_102300175.1] or COBRAProtein922 [WP_102296908.1]
   Note: Included by getKEGGModelForOrganism (using HMMs)

14. L-cystine thiocysteine-lyase (deaminating; pyruvate-forming) (R02408)
   H2O + L-Cystine ⇌ Ammonia + Pyruvate + Thiocysteine  (unknownCompartment1)
   Genes: COBRAProtein264 [WP_102295636.1] or COBRAProtein265 [WP_102295499.1] or COBRAProtein536 [WP_102296370.1] or COBRAProtein537 [WP_102298395.1] or COBRAProtein538 [WP_102300175.1]
   Note: Included by getKEGGModelForOrganism (using HMMs)

15. 3-mercaptopyruvate:sulfide sulfurtransferase (R03105)
   Thioredoxin + Mercaptopyruvate ⇌ Pyruvate + Hydrogen sulfide + Thioredoxin disulfide  (unknownCompartment1)
   Genes: COBRAProtein357 [WP_102300246.1]
   Note: Included by getKEGGModelForOrganism (using HMMs)

16. O3-acetyl-L-serine:hydrogen-sulfide 2-amino-2-carboxyethyltransferase; (R00897)
   Hydrogen sulfide + O-Acetyl-L-serine ⇌ Acetate + L-Cysteine  (unknownCompartment1)
   Genes: COBRAProtein519 [WP_102295730.1] or COBRAProtein537 [WP_102298395.1]
   Note: Included by getKEGGModelForOrganism (using HMMs)

17. O-acetyl-L-homoserine:hydrogen sulfide S-(3-amino-3-carboxypropyl)transferase; (R01287)
   Hydrogen sulfide + O-Acetyl-L-homoserine ⇌ Acetate + L-Homocysteine  (unknownCompartment1)
   Genes: COBRAProtein537 [WP_102298395.1]
   Note: Included by getKEGGModelForOrganism (using HMMs)

18. O-acetyl-L-homoserine acetate-lyase (L-homocysteine forming) (R02026)
   H+ + Thiosulfate + Thioredoxin + O-Acetyl-L-homoserine ⇌ Acetate + Sulfite + L-Homocysteine + Thioredoxin disulfide  (unknownCompartment1)
   Genes: COBRAProtein536 [WP_102296370.1] or COBRAProtein537 [WP_102298395.1]
   Note: Included by getKEGGModelForOrganism (using HMMs)

19. O-acetyl-L-serine:thiosulfate 2-amino-2-carboxyethyltransferase (R03132)
   Thiosulfate + O-Acetyl-L-serine ⇌ Acetate + S-Sulfo-L-cysteine  (unknownCompartment1)
   Genes: COBRAProtein519 [WP_102295730.1]
   Note: Included by getKEGGModelForOrganism (using HMMs)

20. O-Acetyl-L-homoserine succinate-lyase (adding cysteine) (R03217)
   L-Cysteine + O-Acetyl-L-homoserine ⇌ Acetate + L-Cystathionine  (unknownCompartment1)
   Genes: COBRAProtein536 [WP_102296370.1]
   Note: Included by getKEGGModelForOrganism (using HMMs)

21. O3-acetyl-L-serine:L-homocysteine S-(2-amino-2-carboxyethyl)transferase (R10305)
   L-Homocysteine + O-Acetyl-L-serine ⇌ Acetate + L-Cystathionine  (unknownCompartment1)
   Genes: COBRAProtein519 [WP_102295730.1]
   Note: Included by getKEGGModelForOrganism (using HMMs)

22. 5-Methyltetrahydropteroyltri-L-glutamate:L-homocysteine S-methyltransferase (R04405)
   L-Homocysteine + 5-Methyltetrahydropteroyltri-L-glutamate ⇌ L-Methionine + Tetrahydropteroyltri-L-glutamate  (unknownCompartment1)
   Genes: COBRAProtein174 [WP_102295761.1]
   Note: Included by getKEGGModelForOrganism (using HMMs)

23. L-methionine:oxidized-thioredoxin S-oxidoreductase (R02025)
   H2O + L-Methionine + Thioredoxin disulfide ⇌ Thioredoxin + L-Methionine S-oxide  (unknownCompartment1)
   Genes: COBRAProtein846 [WP_065104250.1]
   Note: Included by getKEGGModelForOrganism (using HMMs)

24. 2-keto-4-methylthiobutyrate transamination (R07396)
   L-Glutamate + 4-Methylthio-2-oxobutanoic acid ⇌ 2-Oxoglutarate + L-Methionine  (unknownCompartment1)
   Genes: COBRAProtein272 [WP_017108210.1] or COBRAProtein273 [WP_065105784.1]
   Note: Included by getKEGGModelForOrganism (using HMMs)

25. L-cysteine:2-oxoglutarate aminotransferase (R00896)
   2-Oxoglutarate + L-Cysteine ⇌ Glutamate + Mercaptopyruvate  (unknownCompartment1)
   Genes: COBRAProtein263 [WP_017110067.1] or COBRAProtein272 [WP_017108210.1] or COBRAProtein273 [WP_065105784.1]
   Note: Included by getKEGGModelForOrganism (using HMMs)

26. L-cysteate:2-oxoglutarate aminotransferase (R02433)
   2-Oxoglutarate + L-Cysteate ⇌ L-Glutamate + 3-Sulfopyruvate  (unknownCompartment1)
   Genes: COBRAProtein263 [WP_017110067.1] or COBRAProtein272 [WP_017108210.1] or COBRAProtein273 [WP_065105784.1]
   Note: Included by getKEGGModelForOrganism (using HMMs)

27. 3-sulfino-L-alanine:2-oxoglutarate aminotransferase (R02619)
   2-Oxoglutarate + 3-Sulfino-L-alanine ⇌ L-Glutamate + 3-Sulfinylpyruvate  (unknownCompartment1)
   Genes: COBRAProtein263 [WP_017110067.1] or COBRAProtein272 [WP_017108210.1] or COBRAProtein273 [WP_065105784.1]
   Note: Included by getKEGGModelForOrganism (using HMMs)

28. (R)-2-hydroxyacid:NAD+ oxidoreductase (R05693)
   NAD+ + (S)-3-Sulfolactate ⇌ NADH + H+ + 3-Sulfopyruvate  (unknownCompartment1)
   Genes: COBRAProtein18 [WP_102298507.1] or COBRAProtein19 [WP_017108127.1]
   Note: Included by getKEGGModelForOrganism (using HMMs)

29. (2R)-3-sulfolactate:NAD+ oxidoreductase (R07136)
   NAD+ + (2R)-3-Sulfolactate ⇌ NADH + H+ + 3-Sulfopyruvate  (unknownCompartment1)
   Genes: COBRAProtein40 [WP_010434414.1] or COBRAProtein57 [WP_009845879.1]
   Note: Included by getKEGGModelForOrganism (using HMMs)

30. (2R)-3-sulfolactate:NADP+ oxidoreductase (R07137)
   NADP+ + (2R)-3-Sulfolactate ⇌ NADPH + H+ + 3-Sulfopyruvate  (unknownCompartment1)
   Genes: COBRAProtein57 [WP_009845879.1]
   Note: Included by getKEGGModelForOrganism (using HMMs)

31. cysteine racemase (R00903)
   L-Cysteine ⇌ D-Cysteine  (unknownCompartment1)
   Genes: COBRAProtein556 [WP_102299177.1]
   Note: Included by getKEGGModelForOrganism (using HMMs)

32. O-phospho-L-serine:hydrogen-sulfide 2-amino-2-carboxyethyltransferase (R07274)
   Hydrogen sulfide + O-Phospho-L-serine ⇌ Orthophosphate + L-Cysteine  (unknownCompartment1)
   Genes: COBRAProtein519 [WP_102295730.1]
   Note: Included by getKEGGModelForOrganism (using HMMs)

33. acetyl-CoA:L-serine O-acetyltransferase (R00586)
   Acetyl-CoA + L-Serine ⇌ CoA + O-Acetyl-L-serine  (unknownCompartment1)
   Genes: COBRAProtein205 [WP_009847961.1]
   Note: Included by getKEGGModelForOrganism (using HMMs)

34. 3-Sulfino-L-alanine 4-carboxy-lyase (R00863)
   3-Sulfino-L-alanine ⇌ L-Alanine + Sulfur dioxide  (unknownCompartment1)
   Genes: COBRAProtein269 [WP_102297511.1]
   Note: Included by getKEGGModelForOrganism (using HMMs)